One subsystem of bin_023 (David-Lee86/min-com-choc), a genome-scale metabolic model of an organism or community that the file does not name: 14 reactions and 6 genes.

1. (3R)-3-Hydroxybutanoyl-[acyl-carrier-protein] hydro-lyase
   a (3R)-3-hydroxydodecanoyl-[acp] => a (2E)-dodec-2-enoyl-[acp] + H2O  (cytosol)
   Genes: (bin_023_contig83_110074_110418_-) or (bin_023_contig70_44939_45340_+)

2. RXN-16614
   a (2E)-dodec-2-enoyl-[acp] => a (3Z)-dodec-3-enoyl-[acp]  (cytosol)
   Genes: bin_023_contig70_44939_45340_+

3. RXN-16615
   a (3Z)-dodec-3-enoyl-[acp] + a malonyl-[acp] + H+ => a (5Z)-3-oxo-tetradec-5-enoyl-[acp] + a soluble [acyl-carrier protein] + CO2  (cytosol)
   Genes: (bin_023_contig60_30245_30700_-) or (bin_023_contig60_30062_30232_-)

4. RXN-16616
   a (5Z)-3-oxo-tetradec-5-enoyl-[acp] + NADPH + H+ => a (3R,5Z)-3-hydroxy-tetradec-5-enoyl-[acp] + NADP+  (cytosol)
   Genes: (bin_023_contig102_3666_4436_+) or (bin_023_contig83_146971_147750_+)

5. RXN-16619
   a (3R,5Z)-3-hydroxy-tetradec-5-enoyl-[acp] => a (2E,5Z)-tetradeca-2,5-dienoyl-[acp] + H2O  (cytosol)
   Genes: (bin_023_contig83_110074_110418_-) or (bin_023_contig70_44939_45340_+)

6. RXN-16620
   a (2E,5Z)-tetradeca-2,5-dienoyl-[acp] + NADH + H+ => a (5Z)-tetradec-5-enoyl-[acp] + NAD+  (cytosol)

7. RXN-16621
   a (5Z)-tetradec-5-enoyl-[acp] + a malonyl-[acp] + H+ => a (7Z)-3-oxo-hexadec-7-enoyl-[acp] + a soluble [acyl-carrier protein] + CO2  (cytosol)
   Genes: (bin_023_contig60_30245_30700_-) or (bin_023_contig60_30062_30232_-)

8. RXN-16622
   a (7Z)-3-oxo-hexadec-7-enoyl-[acp] + NADPH + H+ => a (3R,7Z)-3-hydroxy-hexadec-7-enoyl-[acp] + NADP+  (cytosol)
   Genes: (bin_023_contig102_3666_4436_+) or (bin_023_contig83_146971_147750_+)

9. RXN-16623
   a (3R,7Z)-3-hydroxy-hexadec-7-enoyl-[acp] => a (2E,7Z)-hexadeca-2,7-dienoyl-[acp] + H2O  (cytosol)
   Genes: (bin_023_contig83_110074_110418_-) or (bin_023_contig70_44939_45340_+)

10. RXN-16624
   a (2E,7Z)-hexadeca-2,7-dienoyl-[acp] + NADH + H+ => a (7Z)-hexadec-7-enoyl-[acp] + NAD+  (cytosol)

11. RXN-16625
   a (7Z)-hexadec-7-enoyl-[acp] + a malonyl-[acp] + H+ => a (9Z)-3-oxo-octadec-9-enoyl-[acp] + a soluble [acyl-carrier protein] + CO2  (cytosol)
   Genes: (bin_023_contig60_30245_30700_-) or (bin_023_contig60_30062_30232_-)

12. RXN-16626
   a (9Z)-3-oxo-octadec-9-enoyl-[acp] + NADPH + H+ => a (3R,9Z)-3-hydroxy-octadec-9-enoyl-[acp] + NADP+  (cytosol)
   Genes: (bin_023_contig102_3666_4436_+) or (bin_023_contig83_146971_147750_+)

13. RXN-16627
   a (3R,9Z)-3-hydroxy-octadec-9-enoyl-[acp] => a (2E,9Z)-octadeca-2,9-dienoyl-[acp] + H2O  (cytosol)
   Genes: (bin_023_contig83_110074_110418_-) or (bin_023_contig70_44939_45340_+)

14. RXN-16628
   a (2E,9Z)-octadeca-2,9-dienoyl-[acp] + NADH + H+ => an oleoyl-[acp] + NAD+  (cytosol)

Subsystem: oleate biosynthesis IV (anaerobic)